One subsystem of filtered-Reactions.tbl (DriesClose/Validation-PaRMMoSaHN), a genome-scale metabolic model of an organism or community that the file does not name: 4 reactions and 1 gene.

1. Ethanol:NADP+ oxidoreductase, EC 1.1.1.2
   NADP + Ethanol <=> H+ + NADPH + Acetaldehyde  (cytosol)
   Genes: BPNJPA_10250
   KEGG R00746; MetaNetX MNXR95726

2. Glycerol:NADP+ oxidoreductase, EC 1.1.1.2
   NADP + Glycerol <=> H+ + NADPH + D-Glyceraldehyde  (cytosol)
   Genes: BPNJPA_10250
   KEGG R01041; MetaNetX MNXR95711

3. indole-3-ethanol:NADP+ oxidoreductase, EC 1.1.1.2
   NADP + Tryptophol <=> H+ + NADPH + Indoleacetaldehyde  (cytosol)
   Genes: BPNJPA_10250
   KEGG R02680; MetaNetX MNXR107662

4. 6-Hydroxyhexanoate:NADP+ oxidoreductase, EC 1.1.1.2
   NADP + 6-Hydroxyhexanoate <=> H+ + NADPH + 6-Oxohexanoate  (cytosol)
   Genes: BPNJPA_10250
   KEGG R05231; MetaNetX MNXR109407

Subsystem: erythritol biosynthesis I